Pathway: Benzoate degradation - Halorubrum sp. 2020YC2
KEGG pathway hazz00362
Organism: Halorubrum sp. 2020YC2 (Prokaryotes > Archaea > Methanobacteriota > Halorubrum)
Derived from the reference map by orthology, which does not show that the pathway is active here.
Class: Metabolism > Xenobiotics biodegradation and metabolism

[Reactions]
  3-Oxoadipyl-CoA => Succinyl-CoA + Acetyl-CoA. Succinyl-CoA + Acetyl-CoA <=> CoA + 3-Oxoadipyl-CoA (R00829, EC 2.3.1.16). Catalysed by acetyl-CoA acyltransferase: KI388_07870.
  3-Oxopimeloyl-CoA => Glutaryl-CoA. 3-Oxopimeloyl-CoA + CoA <=> Glutaryl-CoA + Acetyl-CoA (R05586, EC 2.3.1.16). Catalysed by acetyl-CoA acyltransferase: KI388_07870.
  Glutaryl-CoA => Crotonoyl-CoA. Glutaryl-CoA + Electron-transferring flavoprotein <=> Crotonoyl-CoA + Reduced electron-transferring flavoprotein + CO2 (R02488, EC 1.3.8.6). Catalysed by glutaryl-CoA dehydrogenase: KI388_02305.
  (S)-3-Hydroxybutanoyl-CoA => Acetoacetyl-CoA. (S)-3-Hydroxybutanoyl-CoA + NADP+ <=> Acetoacetyl-CoA + NADPH + H+ (R01976, EC 1.1.1.157). Catalysed by 3-hydroxybutyryl-CoA dehydrogenase: KI388_12245.
  Acetoacetyl-CoA => Acetyl-CoA. 2 Acetyl-CoA <=> CoA + Acetoacetyl-CoA (R00238, EC 2.3.1.16, 2.3.1.9). Catalysed by acetyl-CoA C-acetyltransferase: KI388_01770, KI388_04995; acetyl-CoA acyltransferase: KI388_07870.
